One subsystem of bin2.mdl (vicru93/Community-scale-metabolic-modelling-in-AD), a genome-scale metabolic model of an organism or community that the file does not name: 4 reactions and 4 genes.
The model file names no subsystems; reactions are grouped by the subsystem or pathway that their identifiers have in BiGG, VMH, KEGG or MetaCyc, so a group may be only a fragment of its pathway.

1. iron (II) transport via diffusion (extracellular to periplasm)
   Fe2+ [cytosol] <=> Fe2+ [extracellular space]
   Genes: bin2_IDBA_re-assembly_contigs.fa_assembly.RAST.CDS.537_mRNA and bin2_IDBA_re-assembly_contigs.fa_assembly.RAST.CDS.1714_mRNA and bin2_IDBA_re-assembly_contigs.fa_assembly.RAST.CDS.537 and bin2_IDBA_re-assembly_contigs.fa_assembly.RAST.CDS.1714
   MetaNetX MNXR99505

2. H2Ot5
   H2O [extracellular space] <=> H2O [cytosol]
   MetaNetX MNXR98641

3. CoA transporter
   CoA [extracellular space] => CoA [cytosol]
   MetaNetX MNXR96815

4. L-tryptophan transport in via proton symport, EC 2.A.3.1.-
   L-Tryptophan [extracellular space] + H+ [extracellular space] => L-Tryptophan [cytosol] + H+ [cytosol]
   MetaNetX MNXR104950

Subsystem: Transport, Mitochondrial